Cardiolipin Biosynthesis CL(18:1(9Z)/18:0/14:0/18:0) (PW297472)

Organism: Mus musculus
Category: Metabolic
Propagated by homology from PW216098

Reactions among these elements:
1. Dihydroxyacetone phosphate + NADH => Glycerol 3-phosphate + NAD; enzyme: Glycerol-3-phosphate dehydrogenase [NAD(+)], cytoplasmic (Gpd1)
2. Oleoyl-CoA + Glycerol 3-phosphate => Coenzyme A + LysoPA(18:1(9Z)/0:0); enzyme: Glycerol-3-phosphate acyltransferase (Gpam), glycerol-3-phosphate acyltransferase
3. LysoPA(18:1(9Z)/0:0) + Stearoyl-CoA => PA(18:1(9Z)/18:0) + Coenzyme A; enzyme: 1-Acyl-sn-glycerol-3-phosphate acyltransferase epsilon (Agpat5)
4. Cytidine triphosphate + PA(18:1(9Z)/18:0) => Pyrophosphate + CDP-DG(18:1(9Z)/18:0); enzyme: Phosphatidate cytidylyltransferase 2 (Cds2)
5. CDP-DG(18:1(9Z)/18:0) + Glycerol 3-phosphate => PGP(18:1(9Z)/18:0) + Cytidine monophosphate; enzyme: CDP-diacylglycerol--glycerol-3-phosphate 3-phosphatidyltransferase, mitochondrial (Pgs1)

Proteins:
Glycerol-3-phosphate dehydrogenase [NAD(+)], cytoplasmic (Gpd1, P13707); Glycerol-3-phosphate dehydrogenase [NAD(+)], cytoplasmic (Gpd1, Q5DTS5); 1-Acyl-sn-glycerol-3-phosphate acyltransferase epsilon (Agpat5, Q9D1E8); 1-acyl-sn-glycerol-3-phosphate acyltransferase epsilon (Agpat5, Q8CGN6); Phosphatidate cytidylyltransferase 2 (Cds2, Q99L43); Phosphatidate cytidylyltransferase 2 (Cds2, Q6NSU1); CDP-diacylglycerol--glycerol-3-phosphate 3-phosphatidyltransferase, mitochondrial (Pgs1, Q8BHF7); CDP-diacylglycerol--glycerol-3-phosphate 3-phosphatidyltransferase, mitochondrial (Pgs1, Q8R4R7); Phosphatidylglycerophosphatase and protein-tyrosine phosphatase 1 (Ptpmt1, Q66GT5); Phosphatidylglycerophosphatase and protein-tyrosine phosphatase 1 (Ptpmt1, Q9D622); Glycerol-3-phosphate acyltransferase; Cardiolipin synthase

Genes in the diagram:
Gpam, Crls1

Metabolites:
CDP-DG(14:0/18:0); CDP-DG(18:1(9Z)/18:0); Coenzyme A; Cytidine monophosphate; Cytidine triphosphate; Dihydroxyacetone phosphate; Glycerol 3-phosphate; Hydrogen Ion; LysoPA(18:1(9Z)/0:0); NAD; NADH; Oleoyl-CoA; PA(18:1(9Z)/18:0); PG(16:0/16:0); PGP(18:1(9Z)/18:0); Phosphate; Pyrophosphate; Stearoyl-CoA; Water

Description:
Cardiolipin (CL) is an important component of the inner mitochondrial membrane where it constitutes about 20% of the total lipid composition. It is essential for the optimal function of numerous enzymes that are involved in mitochondrial energy metabolism (Wikipedia). Cardiolipin biosynthesis occurs mainly in the mitochondria, but there also exists an alternative synthesis route for CDP-diacylglycerol that takes place in the endoplasmic reticulum. This second route may supplement this pathway. All membrane-localized enzymes are coloured dark green in the image. First, dihydroxyacetone phosphate (or glycerone phosphate) from glycolysis is used by the cytosolic enzyme glycerol-3-phosphate dehydrogenase [NAD(+)] to synthesize sn-glycerol 3-phosphate. Second, the mitochondrial outer membrane enzyme glycerol-3-phosphate acyltransferase esterifies an acyl-group to the sn-1 position of sn-glycerol 3-phosphate to form 1-acyl-sn-glycerol 3-phosphate (lysophosphatidic acid or LPA). Third, the enzyme 1-acyl-sn-glycerol-3-phosphate acyltransferase converts LPA into phosphatidic acid (PA or 1,2-diacyl-sn-glycerol 3-phosphate) by esterifying an acyl-group to the sn-2 position of the glycerol backbone. PA is then transferred to the inner mitochondrial membrane to continue cardiolipin synthesis. Fourth, magnesium-dependent phosphatidate cytidylyltransferase catalyzes the conversion of PA into CDP-diacylglycerol. Fifth, CDP-diacylglycerol--glycerol-3-phosphate 3-phosphatidyltransferase synthesizes phosphatidylglycerophosphate (PGP). Sixth, phosphatidylglycerophosphatase and protein-tyrosine phosphatase dephosphorylates PGP to form phosphatidylglycerol (PG). Last, cardiolipin synthase catalyzes the synthesis of cardiolipin by transferring a phosphatidyl group from a second CDP-diacylglycerol to PG. It requires a divalent metal cation cofactor.